A KEGG organism pathway
Organism: Aeromicrobium sp. A1-2 (Prokaryotes > Bacteria > Actinomycetota > Aeromicrobium)
Genes are placed on KEGG's reference pathway by orthology. The organism may not use every step.

[Reaction sequence 1 (genes listed for only part of it)]
1. Nitrate => Nitrite. Nitrite + Acceptor + H2O <=> Nitrate + Reduced acceptor (R00798, EC 1.7.99.-). Catalysed by nitrate reductase / nitrite oxidoreductase, alpha subunit: C6I20_07450; nitrate reductase / nitrite oxidoreductase, beta subunit: narH (C6I20_07445); nitrate reductase gamma subunit: narI (C6I20_07435). Alternatively: Nitrate + Hydroquinone <=> Nitrite + Quinone + H2O (R09497, EC 1.7.5.1). Catalysed by nitrate reductase / nitrite oxidoreductase, alpha subunit: C6I20_07450; nitrate reductase / nitrite oxidoreductase, beta subunit: narH; nitrate reductase gamma subunit: narI.
2. Nitrite => Ammonia. Reaction R00787 or R05712. No gene is listed for this step.

This pathway is Nitrogen cycle - Aeromicrobium sp. A1-2.
KEGG pathway aeb01310
Class: Pathway map
